azospira_genomic (mishakula-group/community_sampling): pyrimidine deoxyribonucleotides de novo biosynthesis III
Organism: an organism or community that the file does not name
49 reactions and 15 genes.
The model file names no subsystems; reactions are grouped by the subsystem or pathway that their identifiers have in BiGG, VMH, KEGG or MetaCyc, so a group may be only a fragment of its pathway.

reaction | equation | compartment | EC | gene rule | PMID
ATP phosphohydrolase | H2O0 [oryzae_c] + ATP0 [oryzae_c] + 0.01 oryzae_ATPM_oryzae_c upper bound [fraction_reaction] => Phosphate0 [oryzae_c] + H+0 [oryzae_c] + ADP0 [oryzae_c] | several | 7.1.2.2, 3.6.3.14 | (oryzae_NC_016616_1_870272_871804 and oryzae_NC_016616_1_872721_874121) or oryzae_NC_016616_1_256934_255927 or oryzae_NC_016616_1_2911196_2912905 or oryzae_NC_016616_1_3268484_3267717 or oryzae_NC_016616_1_564014_565033 or NC_016616_1_82797_81301 | -
ATP:2'-deoxy-5-hydroxymethylcytidine-5'-diphosphate phosphotransferase | ATP0 [oryzae_c] + 2'-Deoxy-5-hydroxymethylcytidine-5'-diphosphate0 [oryzae_c] + 0.01 oryzae_rxn00107_oryzae_c0_oryzae_c upper bound [fraction_reaction] <=> ADP0 [oryzae_c] + 2'-Deoxy-5-hydroxymethylcytidine-5'-triphosphate0 [oryzae_c] + 0.01 oryzae_rxn00107_oryzae_c0_oryzae_c lower bound [fraction_reaction] | several | 2.7.4.6 | oryzae_NC_016616_1_3369035_3368616 | -
ATP:5-hydroxymethyldeoxycytidylate phosphotransferase | ADP0 [oryzae_c] + 2'-Deoxy-5-hydroxymethylcytidine-5'-diphosphate0 [oryzae_c] + 0.01 oryzae_rxn00108_oryzae_c0_oryzae_c upper bound [fraction_reaction] <=> H+0 [oryzae_c] + ATP0 [oryzae_c] + 5-Hydroxymethyldeoxycytidylate0 [oryzae_c] + 0.01 oryzae_rxn00108_oryzae_c0_oryzae_c lower bound [fraction_reaction] | several | 2.7.4.12, 2.7.4.13, 2.7.4.9 | oryzae_NC_016616_1_2811033_2810431 or oryzae_NC_016616_1_500379_500984 | -
ATP:UDP phosphotransferase | ATP0 [oryzae_c] + UDP0 [oryzae_c] + 0.01 oryzae_NDPK2_oryzae_c upper bound [fraction_reaction] <=> ADP0 [oryzae_c] + UTP0 [oryzae_c] + 0.01 oryzae_NDPK2_oryzae_c lower bound [fraction_reaction] | several | 2.7.4.6 | oryzae_NC_016616_1_3369035_3368616 | -
ATP:GDP phosphotransferase | ATP0 [oryzae_c] + GDP0 [oryzae_c] + 0.01 oryzae_ATGDm_oryzae_c upper bound [fraction_reaction] <=> ADP0 [oryzae_c] + GTP0 [oryzae_c] + 0.01 oryzae_ATGDm_oryzae_c lower bound [fraction_reaction] | several | 2.7.4.6 | oryzae_NC_016616_1_3369035_3368616 | -
ATP:nucleoside-diphosphate phosphotransferase | ATP0 [oryzae_c] + NDP0 [oryzae_c] + 0.01 oryzae_rxn00238_oryzae_c0_oryzae_c upper bound [fraction_reaction] <=> ADP0 [oryzae_c] + NTP0 [oryzae_c] + 0.01 oryzae_rxn00238_oryzae_c0_oryzae_c lower bound [fraction_reaction] | several | 2.7.4.6 | oryzae_NC_016616_1_3369035_3368616 | -
ATP:CDP phosphotransferase | ATP0 [oryzae_c] + CDP0 [oryzae_c] + 0.01 oryzae_NDPK3_oryzae_c upper bound [fraction_reaction] <=> ADP0 [oryzae_c] + CTP0 [oryzae_c] + 0.01 oryzae_NDPK3_oryzae_c lower bound [fraction_reaction] | several | 2.7.4.6 | oryzae_NC_016616_1_3369035_3368616 | -
ATP:IDP phosphotransferase | ATP0 [oryzae_c] + IDP0 [oryzae_c] + 0.01 oryzae_NDPK9_oryzae_c upper bound [fraction_reaction] <=> ADP0 [oryzae_c] + ITP0 [oryzae_c] + 0.01 oryzae_NDPK9_oryzae_c lower bound [fraction_reaction] | several | 2.7.4.6 | oryzae_NC_016616_1_3369035_3368616 | -
ATP:dADP phosphotransferase | ATP0 [oryzae_c] + dADP0 [oryzae_c] + 0.01 oryzae_NDPK8_oryzae_c upper bound [fraction_reaction] <=> ADP0 [oryzae_c] + dATP0 [oryzae_c] + 0.01 oryzae_NDPK8_oryzae_c lower bound [fraction_reaction] | several | 2.7.4.6 | oryzae_NC_016616_1_3369035_3368616 | -
ATP:dGDP phosphotransferase | ATP0 [oryzae_c] + dGDP0 [oryzae_c] + 0.01 oryzae_ATDGDm_oryzae_c upper bound [fraction_reaction] <=> ADP0 [oryzae_c] + dGTP0 [oryzae_c] + 0.01 oryzae_ATDGDm_oryzae_c lower bound [fraction_reaction] | several | 2.7.4.6 | oryzae_NC_016616_1_3369035_3368616 | -
ATP:dGMP phosphotransferase | H+0 [oryzae_c] + ATP0 [oryzae_c] + dGMP0 [oryzae_c] + 0.01 oryzae_DGK1_oryzae_c upper bound [fraction_reaction] <=> ADP0 [oryzae_c] + dGDP0 [oryzae_c] + 0.01 oryzae_DGK1_oryzae_c lower bound [fraction_reaction] | several | 2.7.4.8 | oryzae_NC_016616_1_2811033_2810431 or oryzae_NC_016616_1_500379_500984 | -
ATP:dTDP phosphotransferase | ATP0 [oryzae_c] + dTDP0 [oryzae_c] + 0.01 oryzae_NDPK4_oryzae_c upper bound [fraction_reaction] <=> ADP0 [oryzae_c] + TTP0 [oryzae_c] + 0.01 oryzae_NDPK4_oryzae_c lower bound [fraction_reaction] | several | 2.7.4.6 | oryzae_NC_016616_1_3369035_3368616 | -
ATP:dTMP phosphotransferase | H+0 [oryzae_c] + ATP0 [oryzae_c] + dTMP0 [oryzae_c] + 0.01 oryzae_DTMPK_oryzae_c upper bound [fraction_reaction] <=> ADP0 [oryzae_c] + dTDP0 [oryzae_c] + 0.01 oryzae_DTMPK_oryzae_c lower bound [fraction_reaction] | several | 2.7.4.12, 2.7.4.13, 2.7.4.9 | oryzae_NC_016616_1_2811033_2810431 or oryzae_NC_016616_1_500379_500984 | -
ATP:dUMP phosphotransferase | H+0 [oryzae_c] + ATP0 [oryzae_c] + dUMP0 [oryzae_c] + 0.01 oryzae_URIDK2m_oryzae_c upper bound [fraction_reaction] <=> ADP0 [oryzae_c] + dUDP0 [oryzae_c] + 0.01 oryzae_URIDK2m_oryzae_c lower bound [fraction_reaction] | several | 2.7.4.12, 2.7.4.13, 2.7.4.9 | oryzae_NC_016616_1_2811033_2810431 | -
ATP:dCDP phosphotransferase | ATP0 [oryzae_c] + dCDP0 [oryzae_c] + 0.01 oryzae_NDPK7_oryzae_c upper bound [fraction_reaction] <=> ADP0 [oryzae_c] + dCTP0 [oryzae_c] + 0.01 oryzae_NDPK7_oryzae_c lower bound [fraction_reaction] | several | 2.7.4.6 | oryzae_NC_016616_1_3369035_3368616 | -
ATP:dUDP phosphotransferase | ATP0 [oryzae_c] + dUDP0 [oryzae_c] + 0.01 oryzae_NDPK6_oryzae_c upper bound [fraction_reaction] <=> ADP0 [oryzae_c] + dUTP0 [oryzae_c] + 0.01 oryzae_NDPK6_oryzae_c lower bound [fraction_reaction] | several | 2.7.4.6 | oryzae_NC_016616_1_3369035_3368616 | -
ATP:dIDP phosphotransferase | ATP0 [oryzae_c] + dIDP0 [oryzae_c] + 0.01 oryzae_NDPK10_oryzae_c upper bound [fraction_reaction] <=> ADP0 [oryzae_c] + dITP0 [oryzae_c] + 0.01 oryzae_NDPK10_oryzae_c lower bound [fraction_reaction] | several | 2.7.4.6 | oryzae_NC_016616_1_3369035_3368616 | -
2'-Deoxyadenosine 5'-diphosphate:oxidized-thioredoxin 2'-oxidoreductase | ADP0 [oryzae_c] + trdrd0 [oryzae_c] + 0.01 oryzae_RNDR1_oryzae_c upper bound [fraction_reaction] => H2O0 [oryzae_c] + dADP0 [oryzae_c] + trdox0 [oryzae_c] | several | 1.17.4.1 | oryzae_NC_016616_1_2031011_2030022 and oryzae_NC_016616_1_2033941_2031200 | -
NAD+ phosphohydrolase | H2O0 [oryzae_c] + NAD0 [oryzae_c] + 0.01 oryzae_NADDP_oryzae_c upper bound [fraction_reaction] => 2 H+0 [oryzae_c] + AMP0 [oryzae_c] + Nicotinamide ribonucleotide0 [oryzae_c] | several | 3.6.1.9, 3.6.1.12, 3.6.1.65 | oryzae_NC_016616_1_1599753_1600196 or oryzae_NC_016616_1_457629_457039 | -
UTP phosphohydrolase | H2O0 [oryzae_c] + UTP0 [oryzae_c] + 0.01 oryzae_NDP8ex_oryzae_c upper bound [fraction_reaction] => Phosphate0 [oryzae_c] + H+0 [oryzae_c] + UDP0 [oryzae_c] | several | 3.6.1.15 | - | -
2'-Deoxyuridine 5'-diphosphate:oxidized-thioredoxin 2'-oxidoreductase | UDP0 [oryzae_c] + trdrd0 [oryzae_c] + 0.01 oryzae_RNDR4_oryzae_c lower bound [fraction_reaction] => H2O0 [oryzae_c] + dUDP0 [oryzae_c] + trdox0 [oryzae_c] | several | 1.17.4.1 | oryzae_NC_016616_1_2031011_2030022 and oryzae_NC_016616_1_2033941_2031200 | -
FAD nucleotidohydrolase | H2O0 [oryzae_c] + FAD0 [oryzae_c] + 0.01 oryzae_FADDP_oryzae_c upper bound [fraction_reaction] => 2 H+0 [oryzae_c] + AMP0 [oryzae_c] + FMN0 [oryzae_c] | several | 3.6.1.9, 3.6.1.12, 3.6.1.65 | oryzae_NC_016616_1_1599753_1600196 or oryzae_NC_016616_1_457629_457039 | -
UDP-glucose glucophosphohydrolase | H2O0 [oryzae_c] + UDP-glucose0 [oryzae_c] + 0.01 oryzae_rxn00212_oryzae_c0_oryzae_c upper bound [fraction_reaction] => 2 H+0 [oryzae_c] + UMP0 [oryzae_c] + Glucose-1-phosphate0 [oryzae_c] | several | 3.6.1.9, 3.6.1.12, 3.6.1.65 | oryzae_NC_016616_1_1599753_1600196 or oryzae_NC_016616_1_457629_457039 | -
GTP phosphohydrolase | H2O0 [oryzae_c] + GTP0 [oryzae_c] + 0.01 oryzae_NTP3_oryzae_c upper bound [fraction_reaction] => Phosphate0 [oryzae_c] + H+0 [oryzae_c] + GDP0 [oryzae_c] | several | 3.6.1.15 | - | -
2'-Deoxyguanosine 5'-diphosphate:oxidized-thioredoxin 2'-oxidoreductase | GDP0 [oryzae_c] + trdrd0 [oryzae_c] + 0.01 oryzae_RNDR2_oryzae_c upper bound [fraction_reaction] => H2O0 [oryzae_c] + dGDP0 [oryzae_c] + trdox0 [oryzae_c] | several | 1.17.4.1 | oryzae_NC_016616_1_2031011_2030022 and oryzae_NC_016616_1_2033941_2031200 | -
GTP diphosphohydrolase (diphosphate-forming) | H2O0 [oryzae_c] + GTP0 [oryzae_c] + 0.01 oryzae_NTPP2_oryzae_c upper bound [fraction_reaction] => PPi0 [oryzae_c] + 2 H+0 [oryzae_c] + GMP0 [oryzae_c] | several | 3.6.1.9, 3.6.1.12, 3.6.1.65 | oryzae_NC_016616_1_1599753_1600196 or oryzae_NC_016616_1_457629_457039 | -
3'-phosphoadenylyl-sulfate sulfohydrolase | H2O0 [oryzae_c] + 3-phosphoadenylylsulfate0 [oryzae_c] + 0.01 oryzae_PAPSSH_oryzae_c upper bound [fraction_reaction] => 2 H+0 [oryzae_c] + Adenosine 3-5-bisphosphate0 [oryzae_c] + Sulfate0 [oryzae_c] | several | 3.6.1.9, 3.6.1.12, 3.6.1.65 | oryzae_NC_016616_1_1599753_1600196 or oryzae_NC_016616_1_457629_457039 | -
CTP phosphohydrolase | H2O0 [oryzae_c] + CTP0 [oryzae_c] + 0.01 oryzae_NTP5_oryzae_c upper bound [fraction_reaction] => Phosphate0 [oryzae_c] + H+0 [oryzae_c] + CDP0 [oryzae_c] | several | 3.6.1.15 | - | -
2'-Deoxycytidine diphosphate:oxidized-thioredoxin 2'-oxidoreductase | CDP0 [oryzae_c] + trdrd0 [oryzae_c] + 0.01 oryzae_RNDR3_oryzae_c lower bound [fraction_reaction] => H2O0 [oryzae_c] + dCDP0 [oryzae_c] + trdox0 [oryzae_c] | several | 1.17.4.1 | oryzae_NC_016616_1_2031011_2030022 and oryzae_NC_016616_1_2033941_2031200 | -
Thiamin diphosphate phosphohydrolase | H2O0 [oryzae_c] + TPP0 [oryzae_c] + 0.01 oryzae_TDP_oryzae_c upper bound [fraction_reaction] => Phosphate0 [oryzae_c] + 2 H+0 [oryzae_c] + Thiamine phosphate0 [oryzae_c] | several | 3.6.1.15 | - | -
Uridine triphosphate pyrophosphohydrolase | H2O0 [oryzae_c] + UTP0 [oryzae_c] + 0.01 oryzae_NTPP8_oryzae_c upper bound [fraction_reaction] => PPi0 [oryzae_c] + 2 H+0 [oryzae_c] + UMP0 [oryzae_c] | several | 3.6.1.9, 3.6.1.12, 3.6.1.65 | oryzae_NC_016616_1_1599753_1600196 or oryzae_NC_016616_1_457629_457039 | -
ITP phosphohydrolase | H2O0 [oryzae_c] + ITP0 [oryzae_c] + 0.01 oryzae_ITPA_oryzae_c upper bound [fraction_reaction] => Phosphate0 [oryzae_c] + H+0 [oryzae_c] + IDP0 [oryzae_c] | several | 3.6.1.15 | - | -
Inosine 5'-triphosphate pyrophosphohydrolase | H2O0 [oryzae_c] + ITP0 [oryzae_c] + 0.01 oryzae_NTPP9_oryzae_c upper bound [fraction_reaction] => PPi0 [oryzae_c] + 2 H+0 [oryzae_c] + IMP0 [oryzae_c] | several | 3.6.1.9, 3.6.1.12, 3.6.1.65 | oryzae_NC_016616_1_1599753_1600196 or oryzae_NC_016616_1_457629_457039 | -
2'-Deoxyguanosine 5'-triphosphate diphosphohydrolase | H2O0 [oryzae_c] + dGTP0 [oryzae_c] + 0.01 oryzae_NTPP1_oryzae_c upper bound [fraction_reaction] => PPi0 [oryzae_c] + 2 H+0 [oryzae_c] + dGMP0 [oryzae_c] | several | 3.6.1.9, 3.6.1.12, 3.6.1.65 | oryzae_NC_016616_1_1599753_1600196 or oryzae_NC_016616_1_457629_457039 | -
dUTP nucleotidohydrolase | H2O0 [oryzae_c] + dUTP0 [oryzae_c] + 0.01 oryzae_DUTPDP_oryzae_c upper bound [fraction_reaction] => PPi0 [oryzae_c] + 2 H+0 [oryzae_c] + dUMP0 [oryzae_c] | several | 3.6.1.9, 3.6.1.12, 3.6.1.65 | oryzae_NC_016616_1_1599753_1600196 or oryzae_NC_016616_1_457629_457039 | -
NTP phosphohydrolase | H2O0 [oryzae_c] + NTP0 [oryzae_c] + 0.01 oryzae_rxn01666_oryzae_c0_oryzae_c upper bound [fraction_reaction] => Phosphate0 [oryzae_c] + H+0 [oryzae_c] + NDP0 [oryzae_c] | several | 3.6.1.15 | - | -
dUTP nucleotidohydrolase | H2O0 [oryzae_c] + dUTP0 [oryzae_c] + 0.01 oryzae_NTP8_oryzae_c upper bound [fraction_reaction] => Phosphate0 [oryzae_c] + H+0 [oryzae_c] + dUDP0 [oryzae_c] | several | 3.6.1.15 | - | -
XTP pyrophosphohydrolase | H2O0 [oryzae_c] + XTP0 [oryzae_c] + 0.01 oryzae_NTPP11_oryzae_c upper bound [fraction_reaction] => PPi0 [oryzae_c] + 2 H+0 [oryzae_c] + XMP0 [oryzae_c] | several | 3.6.1.9, 3.6.1.12, 3.6.1.65 | oryzae_NC_016616_1_1599753_1600196 or oryzae_NC_016616_1_457629_457039 | -
Deamino-NAD+ nucleotidohydrolase | H2O0 [oryzae_c] + Deamido-NAD0 [oryzae_c] + 0.01 oryzae_DNADDP_oryzae_c upper bound [fraction_reaction] => 2 H+0 [oryzae_c] + AMP0 [oryzae_c] + Nicotinate ribonucleotide0 [oryzae_c] | several | 3.6.1.9, 3.6.1.12, 3.6.1.65 | oryzae_NC_016616_1_1599753_1600196 or oryzae_NC_016616_1_457629_457039 | -
Dephospho-CoA nucleotidohydrolase | H2O0 [oryzae_c] + Dephospho-CoA0 [oryzae_c] + 0.01 oryzae_DPCOAPP_oryzae_c upper bound [fraction_reaction] => 2 H+0 [oryzae_c] + AMP0 [oryzae_c] + Phosphopantetheine0 [oryzae_c] | several | 3.6.1.9, 3.6.1.12, 3.6.1.65 | oryzae_NC_016616_1_1599753_1600196 or oryzae_NC_016616_1_457629_457039 | -
2'-Deoxyinosine-5'-triphosphate pyrophosphohydrolase | H2O0 [oryzae_c] + dITP0 [oryzae_c] + 0.01 oryzae_NTPP10_oryzae_c upper bound [fraction_reaction] => PPi0 [oryzae_c] + 2 H+0 [oryzae_c] + dIMP0 [oryzae_c] | several | 3.6.1.9, 3.6.1.12, 3.6.1.65 | oryzae_NC_016616_1_1599753_1600196 or oryzae_NC_016616_1_457629_457039 | -
2'-Deoxyribonucleoside diphosphate:oxidized-thioredoxin 2'-oxidoreductase | H2O0 [oryzae_c] + trdox0 [oryzae_c] + 2'-Deoxyribonucleoside diphosphate0 [oryzae_c] + 0.01 oryzae_rxn06641_oryzae_c0_oryzae_c upper bound [fraction_reaction] <=> trdrd0 [oryzae_c] + Ribonucleoside diphosphate0 [oryzae_c] + 0.01 oryzae_rxn06641_oryzae_c0_oryzae_c lower bound [fraction_reaction] | several | 1.17.4.1 | oryzae_NC_016616_1_2031011_2030022 and oryzae_NC_016616_1_2033941_2031200 | -
nucleoside-triphosphatase (dITP) | H2O0 [oryzae_c] + dITP0 [oryzae_c] + 0.01 oryzae_rxn09011_oryzae_c0_oryzae_c upper bound [fraction_reaction] => Phosphate0 [oryzae_c] + H+0 [oryzae_c] + dIDP0 [oryzae_c] | several | 3.6.1.15 | - | -
nucleoside triphosphate phosphohydrolase | H2O0 [oryzae_c] + dGTP0 [oryzae_c] + 0.01 oryzae_NTP4_oryzae_c upper bound [fraction_reaction] => Phosphate0 [oryzae_c] + H+0 [oryzae_c] + dGDP0 [oryzae_c] | several | 3.6.1.15 | - | -
nucleoside triphosphate phosphohydrolase | H2O0 [oryzae_c] + dATP0 [oryzae_c] + 0.01 oryzae_NTP2_oryzae_c upper bound [fraction_reaction] => Phosphate0 [oryzae_c] + H+0 [oryzae_c] + dADP0 [oryzae_c] | several | 3.6.1.15 | - | -
nucleoside triphosphate phosphohydrolase | H2O0 [oryzae_c] + dCTP0 [oryzae_c] + 0.01 oryzae_NTP6_oryzae_c upper bound [fraction_reaction] => Phosphate0 [oryzae_c] + H+0 [oryzae_c] + dCDP0 [oryzae_c] | several | 3.6.1.15 | - | -
inosine triphosphate pyrophosphatase | H2O0 [oryzae_c] + 6-Thioinosine-5'-triphosphate0 [oryzae_c] + 0.01 oryzae_rxn11771_oryzae_c0_oryzae_c upper bound [fraction_reaction] => PPi0 [oryzae_c] + H+0 [oryzae_c] + 6-Thioinosine 5'-monophosphate0 [oryzae_c] | several | 3.6.1.9, 3.6.1.12, 3.6.1.65 | oryzae_NC_016616_1_1599753_1600196 or oryzae_NC_016616_1_457629_457039 | -
NUCLEOSIDE-TRIPHOSPHATASE-RXN.d.maizeexp.TDP_TTP | H2O0 [oryzae_c] + TTP0 [oryzae_c] + 0.01 oryzae_rxn38189_oryzae_c0_oryzae_c upper bound [fraction_reaction] => Phosphate0 [oryzae_c] + H+0 [oryzae_c] + dTDP0 [oryzae_c] | several | 3.6.1.15 | - | -
ATP:deoxynucleoside-phosphate phosphotransferase | ATP0 [oryzae_c] + Deoxynucleoside phosphate0 [oryzae_c] + 0.01 oryzae_rxn06630_oryzae_c0_oryzae_c upper bound [fraction_reaction] <=> ADP0 [oryzae_c] + Deoxynucleoside diphosphate0 [oryzae_c] + 0.01 oryzae_rxn06630_oryzae_c0_oryzae_c lower bound [fraction_reaction] | several | 2.7.4.12, 2.7.4.13, 2.7.4.9 | oryzae_NC_016616_1_2054590_2055219 or oryzae_NC_016616_1_2811033_2810431 or oryzae_NC_016616_1_500379_500984 | -

Genes: oryzae_NC_016616_1_870272_871804, oryzae_NC_016616_1_872721_874121, oryzae_NC_016616_1_256934_255927, oryzae_NC_016616_1_2911196_2912905, oryzae_NC_016616_1_3268484_3267717, oryzae_NC_016616_1_564014_565033, NC_016616_1_82797_81301, oryzae_NC_016616_1_1599753_1600196, oryzae_NC_016616_1_457629_457039, oryzae_NC_016616_1_3369035_3368616, oryzae_NC_016616_1_2811033_2810431, oryzae_NC_016616_1_500379_500984, oryzae_NC_016616_1_2031011_2030022, oryzae_NC_016616_1_2033941_2031200, oryzae_NC_016616_1_2054590_2055219